Glycine and Serine Metabolism in an organism or community that the file does not name
Subsystem of iMG746 (Sami990/Methanogens), a genome-scale metabolic model of an organism or community that the file does not name. It holds 6 reactions and 9 genes.

reaction | equation | compartment | EC | gene rule | PMID
PGCD: phosphoglycerate dehydrogenase | 3-Phospho-D-glycerate + Nicotinamide-adenine-dinucleotide → 3-Phosphohydroxypyruvate + H + Nicotinamide-adenine-dinucleotide--reduced | cytoplasm | 1.1.1.95 | Mbar_A1431 | -
PSERT: phosphoserine transaminase | 3-Phosphohydroxypyruvate + L-Glutamate → 2-Oxoglutarate + O-Phospho-L-serine | cytoplasm | 2.6.1.52 | Mbar_A1294 | -
PSP_L: phosphoserine phosphatase L serine | H2O + O-Phospho-L-serine → Phosphate + L-Serine | cytoplasm | 3.1.3.3 | Mbar_A1093 or Mbar_A1094 or Mbar_A1590 | -
GHMT2: glycine hydroxymethyltransferase | L-Serine + 5-6-7-8-Tetrahydrofolate → Glycine + H2O + 5-10-Methylenetetrahydrofolate | cytoplasm | - | Mbar_A2316 | -
GLYTRS: Glycyl tRNA synthetase | ATP + Glycine + tRNA-Gly → AMP + Glycyl-tRNA-Gly + Diphosphate | cytoplasm | 6.1.1.14 | Mbar_A1209 | -
SERTRS: Seryl tRNA synthetase | ATP + L-Serine + tRNA-Ser → AMP + Diphosphate + L-Seryl-tRNA-Ser | cytoplasm | 6.1.1.11 | Mbar_A0541 or Mbar_A2126 | -